Purine synthesis in Staphylococcus aureus M1167
Subsystem of AGORA2 Staphylococcus aureus M1167, a genome-scale metabolic model of Staphylococcus aureus M1167, version 2.01. It holds 11 reactions and 12 genes.

1. adenylsuccinate lyase (ADSL1r), EC 4.3.2.2
   N6-(1,2-Dicarboxyethyl)-AMP ⇌ AMP + Fumarate  (cytosol)
   Genes: U5W_RS13120
   Rhea 16856; KEGG R01083; MetaNetX MNXR95493

2. adenylosuccinate lyase (ADSL2r), EC 4.3.2.2
   (S)-2-[5-Amino-1-(5-phospho-D-ribosyl)imidazole-4-carboxamido]succinate ⇌ 5-Amino-1-(5-Phospho-D-ribosyl)imidazole-4-carboxamide + Fumarate  (cytosol)
   Genes: U5W_RS13120
   MetaNetX MNXR95494

3. Phosphoribosylaminoimidazolecarboxamide Formyltransferase (AICART), EC 2.1.2.3
   10-Formyltetrahydrofolate + 5-Amino-1-(5-Phospho-D-ribosyl)imidazole-4-carboxamide ⇌ 5-Formamido-1-(5-phospho-D-ribosyl)imidazole-4-carboxamide + 5,6,7,8-Tetrahydrofolate  (cytosol)
   Genes: 1158471.3.941_12.peg
   Rhea 22195; KEGG R04560; MetaNetX MNXR95639

4. IMP Cyclohydrolase (IMPC), EC 2.1.2.3, 3.5.4.10
   H2O + IMP ⇌ 5-Formamido-1-(5-phospho-D-ribosyl)imidazole-4-carboxamide  (cytosol)
   Genes: 1158471.3.941_12.peg
   Rhea 18448; KEGG R01127; MetaNetX MNXR100783

5. Glutamine Phosphoribosyldiphosphate Amidotransferase (GLUPRT), EC 2.4.2.14
   L-glutamine + H2O + 5-Phospho-alpha-D-ribose 1-diphosphate → L-glutamate + Diphosphate + 5-Phospho-beta-D-ribosylamine  (cytosol)
   Genes: 1158471.3.938.peg
   Rhea 14908; KEGG R01072; MetaNetX MNXR100287

6. phosphoribosylglycinamide synthetase (PRAGS), EC 6.3.4.13
   ATP + Glycine + 5-Phospho-beta-D-ribosylamine → ADP + N1-(5-Phospho-D-ribosyl)glycinamide + H+ + phosphate  (cytosol)
   Genes: 1158471.3.942.peg
   MetaNetX MNXR69784

7. phosphoribosylglycinamide formyltransferase, irreversible (GARFTi), EC 2.1.2.2
   10-Formyltetrahydrofolate + N1-(5-Phospho-D-ribosyl)glycinamide → N2-Formyl-N1-(5-phospho-D-ribosyl)glycinamide + H+ + 5,6,7,8-Tetrahydrofolate  (cytosol)
   Genes: 1158471.3.940_3.peg
   MetaNetX MNXR2551

8. Phosphoribosylformylglycinamidine Synthase (PRFGS), EC 6.3.5.3
   ATP + N2-Formyl-N1-(5-phospho-D-ribosyl)glycinamide + L-glutamine + H2O → ADP + 2-(Formamido)-N1-(5-phospho-D-ribosyl)acetamidine + L-glutamate + H+ + phosphate  (cytosol)
   Genes: 1158471.3.935_7.peg or 1158471.3.936_6.peg or 1158471.3.937_5.peg
   MetaNetX MNXR103165

9. phosphoribosylaminoimidazole synthase (PRAIS), EC 6.3.3.1
   ATP + 2-(Formamido)-N1-(5-phospho-D-ribosyl)acetamidine → ADP + 5-amino-1-(5-phospho-D-ribosyl)imidazole + 2 H+ + phosphate  (cytosol)
   Genes: 1158471.3.939_8.peg
   MetaNetX MNXR103157

10. Phosphoribosylaminoimidazole carboxylase (AIRC4), EC 4.1.1.21
   5-amino-1-(5-phospho-D-ribosyl)imidazole + ATP + Bicarbonate → 5-amino-1-(5-phospho-D-ribosyl)imidazole-4-carboxylate + ADP + H+ + phosphate  (cytosol)
   Genes: 1158471.3.932_22.peg or 1158471.3.933_15.peg
   MetaNetX MNXR79878

11. phosphoribosylaminoimidazolesuccinocarboxamide synthase (PRASCSi), EC 6.3.2.6
   5-amino-1-(5-phospho-D-ribosyl)imidazole-4-carboxylate + L-aspartate + ATP → (S)-2-[5-Amino-1-(5-phospho-D-ribosyl)imidazole-4-carboxamido]succinate + ADP + H+ + phosphate  (cytosol)
   Genes: 1158471.3.934_10.peg
   MetaNetX MNXR103158

Genes: U5W_RS13120, 1158471.3.941_12.peg, 1158471.3.932_22.peg, 1158471.3.933_15.peg, 1158471.3.940_3.peg, 1158471.3.938.peg, 1158471.3.942.peg, 1158471.3.939_8.peg, 1158471.3.934_10.peg, 1158471.3.935_7.peg, 1158471.3.936_6.peg, 1158471.3.937_5.peg